Cardiolipin Biosynthesis CL(10:0/12:0/24:1(9Z)/24:1(11Z)) (PW004003)

Organism: Saccharomyces cerevisiae S288C
Source: YMDB

Reactions of these enzymes among the pathway's metabolites
1. PA(10:0/12:0) + Hydrogen Ion + Cytidine triphosphate => Pyrophosphate + CDP-DG(10:0/12:0); enzyme: Phosphatidate cytidylyltransferase (CDS1), Phosphatidate cytidylyltransferase, mitochondrial (TAM41)
2. CDP-DG(10:0/12:0) + Glycerol 3-phosphate => PGP(16:0/16:0) + Hydrogen Ion + Cytidine monophosphate; enzyme: CDP-diacylglycerol--glycerol-3-phosphate 3-phosphatidyltransferase (PGS1)
3. PGP(16:0/16:0) + water => phosphate + PG(16:0/16:0); enzyme: Phosphatidylglycerophosphatase GEP4, mitochondrial (GEP4)
4. PG(16:0/16:0) + CDP-DG(24:1(9Z)/24:1(11Z)) => Cytidine monophosphate + Hydrogen Ion + CL(10:0/12:0/24:1(9Z)/24:1(11Z)); enzyme: Cardiolipin synthase (CRD1)
5. CL(10:0/12:0/24:1(9Z)/24:1(11Z)) => 1-MLCL(0:0/16:0/16:0/16:0); enzyme: Cld1p (N1P9W4)
6. 2-MLCL(16:0/16:0/16:0/0:0) => CL(10:0/12:0/24:1(9Z)/24:1(11Z)); enzyme: Taz1p (N1NWI7)

Proteins
Probable 1-acyl-sn-glycerol-3-phosphate acyltransferase (SLC1, YDL052C, P33333); Glycerol-3-phosphate O-acyltransferase 1 (GPT1, YBL011W, P32784); Glycerol-3-phosphate O-acyltransferase 2 (GPT2, YKR067W, P36148); Lysophospholipid acyltransferase (ALE1, YOR175C, Q08548); CDP-diacylglycerol--glycerol-3-phosphate 3-phosphatidyltransferase (PGS1, YCL004W, P25578); Phosphatidate cytidylyltransferase (CDS1, YBR029C, P38221); Cardiolipin synthase (CRD1, YDL142C, Q07560); Lipase 5 (TGL5, YOR081C, Q12043); Lipase 4 (TGL4, YKR089C, P36165); Phosphatidylglycerophosphatase GEP4, mitochondrial (GEP4, YHR100C, P38812); Taz1p (N1NWI7); Cld1p (N1P9W4); Mitochondrial distribution and morphology protein 35 (MDM35, YKL053C-A, O60200); Mitochondrial distribution and morphology protein 10 (MDM10, YAL010C, P18409); Maintenance of mitochondrial morphology protein 1 (MMM1, YLL006W, P41800); Mitochondrial distribution and morphology protein 34 (MDM34, YGL219C, P53083); Phosphatidate cytidylyltransferase, mitochondrial (TAM41, YGR046W, P53230); Protein UPS1, mitochondrial (UPS1, YLR193C, Q05776); Lysophosphatidic acid:oleoyl-CoA acyltransferase 1 (LOA1, YPR139C, Q06508); Mitochondrial distribution and morphology protein 12 (MDM12, YOL009C, Q92328)

Metabolites
Coenzyme A; Glycerol 3-phosphate; Pyrophosphate; LPA(16:0/0:0); Cytidine triphosphate; Palmityl-CoA; Dihydroxyacetone phosphate; Cytidine monophosphate; NADPH; NADP; hexadec-2-enoyl-CoA; palmitoyl-CoA; hydron; water; phosphate; PA(16:0/16:1(9Z)); CL(10:0/12:0/24:1(9Z)/24:1(11Z)); 1-MLCL(0:0/16:0/16:0/16:0); 2-MLCL(16:0/16:0/16:0/0:0); CDP-DG(10:0/12:0); CDP-DG(24:1(9Z)/24:1(11Z)); PA(10:0/12:0); PGP(16:0/16:0); PG(16:0/16:0); Glycerone phosphate